2702.299 (emmamglass/Gardnerella-Interactions): Drug metabolism - other enzymes
Organism: Gardnerella vaginalis
6 reactions and 6 genes.
The model file names no subsystems; reactions are grouped by the subsystem or pathway that their identifiers have in BiGG, VMH, KEGG or MetaCyc, so a group may be only a fragment of its pathway.
Gene identifiers with a prefix, such as lor:AYI71_05235, appear to be sequence matches in KEGG and can belong to other species.

1. 6-Methylthiopurine 5'-Monophosphate Ribonucleotide:Diphosphate Phospho-D-Ribosyltransferase (rxn11766_c), EC 2.4.2.8
   6-Methylmercaptopurine + PRPP <-> 6-Methylthioinosine-5'-monophosphate + PPi + H+  (cytosol)
   Genes: lor:AYI71_05235 or lru:HMPREF0538_21446

2. 6-Thioinosine 5'-Monophosphate:Diphosphate Phospho-D-Ribosyltransferase (rxn11765_c), EC 2.4.2.8
   Mercaptopurine + PRPP <-> 6-Thioinosine 5'-monophosphate + PPi + H+  (cytosol)
   Genes: lor:AYI71_05235 or lru:HMPREF0538_21446

3. 6-thioinosine 5'-monophosphate:NAD+ oxidoreductase (rxn11768_c), EC 1.1.1.205
   H2O + NAD + 6-Thioinosine 5'-monophosphate <-> 6-Thioxanthine 5'-monophosphate + NADH + H+  (cytosol)
   Genes: lhv:lhe_1873

4. 6-Thioxanthine 5'-Monophosphate:L-Glutamine Amido-Ligase (Amp-Forming) (rxn11772_c), EC 6.3.5.2
   L-Glutamine + 6-Thioxanthine 5'-monophosphate + H2O + ATP <-> 6-Thioguanosine monophosphate + PPi + AMP + L-Glutamate + 3 H+  (cytosol)
   Genes: lor:AYI71_15485 or alg:AQULUS_20800

5. 6-Thioguanosine Monophosphate:Diphosphate Phospho-D-Ribosyltransferase (rxn11773_c), EC 2.4.2.8
   Thioguanine + PRPP <-> PPi + H+ + 6-Thioguanosine monophosphate  (cytosol)
   Genes: lor:AYI71_05235 or lru:HMPREF0538_21446

6. ATP:5-fluorodeoxyuridine 5'-phosphotransferase (rxn11761_c), EC 2.7.1.21
   Floxuridine + ATP <-> 5-Fluorodeoxyuridine monophosphate + ADP + H+  (cytosol)
   Genes: lre:Lreu_0451